iTri101 (Robaina/cgem_galapagos): Lysine Metabolism
Organism: an organism or community that the file does not name
4 reactions and 5 genes.

1. LL-2,6-Diaminoheptanedioate 2-epimerase (LYS_dapF), EC 5.1.1.7
   LL-2_6-Diaminopimelate ⇌ meso-2_6-Diaminopimelate  (cytosol)
   Genes: Tery_1173

2. meso-2,6-Diaminoheptanedioate carboxy-lyase (LYS_dapDCXL), EC 4.1.1.20
   H+ + meso-2_6-Diaminopimelate → CO2 + L-Lysine  (cytosol)
   Genes: Tery_2435

3. LL-2,6-diaminoheptanedioate:2-oxoglutarate aminotransferase (LYS_DIAMAT), EC 2.6.1.83
   2-Oxoglutarate + LL-2_6-Diaminopimelate ⇌ Water + H+ + L-Glutamate + tetrahydrodipicolinate  (cytosol)
   Genes: Tery_0487 or Tery_1023 or Tery_3293

4. Non-enzymatic (LYS_PIMPICO)
   L-2-Amino-6-oxopimelate ⇌ Water + H+ + tetrahydrodipicolinate  (cytosol)

Genes: Tery_2435, Tery_1173, Tery_0487, Tery_1023, Tery_3293